Aminobenzoate degradation in Escherichia coli KTE167
Subsystem of AGORA2 Escherichia coli KTE167, a genome-scale metabolic model of Escherichia coli KTE167, version 2.01. It holds 4 reactions and 6 genes.

1. 4 hydroxybenzoate carboxy lyase phenol forming
   4-hydroxybenzoate + H+ ⇌ CO2 + Phenol  (cytosol)
   Genes: WKM_RS02655
   MetaNetX MNXR7063

2. 4-Nitrophenyl phosphate phosphohydrolase, EC 3.1.3.1, 3.1.3.2, 3.1.3.41
   4-nitrophenyl phosphate(2-) + H2O → H+ + phosphate + 4-Hydroxynitrobenzene, p-Nitrophenol  (cytosol)
   Genes: (WKM_RS22535 or WP_001304842.1) or WP_000114254.1
   MetaNetX MNXR6332

3. ATP:anthranilate N-adenylyltransferase
   anthranilate + ATP ⇌ N-Adenylylanthranilate + Diphosphate  (cytosol)
   Genes: WKM_RS14075

4. Acylamide aminohydrolase, EC 3.5.1.4
   Benzamide + H2O → benzoate + Ammonium  (cytosol)
   Genes: WKM_RS02620
   MetaNetX MNXR93869

Genes: WKM_RS02655, WKM_RS22535, WP_001304842.1, WP_000114254.1, WKM_RS14075, WKM_RS02620